One subsystem of AGORA 1.03 Streptococcus thoraltensis DSM 12221, a genome-scale metabolic model of Streptococcus thoraltensis DSM 12221: 8 reactions and 2 genes.

1. Cobinamide adenyltransferase, EC 2.5.1.17
   ATP + Cobinamide + H+ <-> Adenosyl cobinamide + triphosphate(5-)  (cytosol)
   Genes: unknown gene

2. Adenosyl cobinamide kinase, EC 2.7.1.156
   Adenosyl cobinamide + ATP -> Adenosyl cobinamide phosphate + ADP + H+  (cytosol)
   Genes: g.29709.CDS.1613

3. Adenosyl cobinamide phosphate guanyltransferase, EC 2.7.7.62
   Adenosyl cobinamide phosphate + GTP + H+ -> Adenosine-GDP-cobinamide + Diphosphate  (cytosol)
   Genes: unknown gene

4. Adenosylcobalamin 5-phosphate synthase, EC 2.7.8.26
   Adenosine-GDP-cobinamide + N1-(alpha-D-ribosyl)-5,6-dimethylbenzimidazole -> Adenosylcobalamin + GMP + H+  (cytosol)
   Genes: unknown gene

5. Adenosyl cobinamide kinase (GTP)
   Adenosyl cobinamide + GTP -> Adenosyl cobinamide phosphate + GDP + H+  (cytosol)
   Genes: g.29709.CDS.1613

6. precorrin-8X methylmutase, EC 5.4.99.60
   cobalt-precorrin 8 <-> Cobyrinate  (cytosol)
   Genes: g.29709.CDS.76

7. precorrin-8X methylmutase, EC 5.4.99.61
   H+ + Precorrin 8 -> Hydrogenobyrinate  (cytosol)
   Genes: g.29709.CDS.76

8. alpha-ribazole 5-phosphate phosphatase, EC 3.1.3.73
   N1-(5-Phospho-alpha-D-ribosyl)-5,6-dimethylbenzimidazole + H2O -> phosphate + N1-(alpha-D-ribosyl)-5,6-dimethylbenzimidazole  (cytosol)
   Genes: unknown gene

Genes: g.29709.CDS.1613, g.29709.CDS.76

Subsystem: Vitamin B12 metabolism